# Metabolic pathways - Clostridium botulinum A ATCC 19397 (part 3 of 5)
KEGG pathway cba01100
Organism: Clostridium botulinum A ATCC 19397 (Prokaryotes > Bacteria > Clostridia > Clostridium)
Derived from the reference map by orthology, which does not show that the pathway is active here.

Heme biosynthesis, plants and bacteria, glutamate => heme (module M00121, partly present)
(2) L-Glutamyl-tRNA(Glu) <=> (S)-4-Amino-5-oxopentanoate. Reaction R04109. No gene is listed for this step.
(3) (S)-4-Amino-5-oxopentanoate <=> 5-Aminolevulinate. Reaction R02272. No gene is listed for this step.
(4) 5-Aminolevulinate <=> Porphobilinogen. 2 5-Aminolevulinate <=> Porphobilinogen + 2 H2O (R00036, EC 4.2.1.24). Catalysed by porphobilinogen synthase: hemB (CLB_0964).
(5) Porphobilinogen <=> Hydroxymethylbilane. 4 Porphobilinogen + H2O <=> Hydroxymethylbilane + 4 Ammonia (R00084, EC 2.5.1.61). Catalysed by hydroxymethylbilane synthase: hemC (CLB_0961).
(6) Hydroxymethylbilane <=> Uroporphyrinogen III. Hydroxymethylbilane <=> Uroporphyrinogen III + H2O (R03165, EC 4.2.1.75). Catalysed by uroporphyrinogen III methyltransferase / synthase: cobA_hemD.
(7) Uroporphyrinogen III <=> Coproporphyrinogen III. Uroporphyrinogen III <=> Coproporphyrinogen III + 4 CO2 (R03197, EC 4.1.1.37). Catalysed by uroporphyrinogen decarboxylase: CLB_2183.
(8) Coproporphyrinogen III <=> Protoporphyrinogen IX. Reaction R03220 or R06895. No gene is listed for this step.
(9) Protoporphyrinogen IX <=> Protoporphyrin. Protoporphyrinogen IX + 3 Quinone <=> Protoporphyrin + 3 Hydroquinone (R09489, EC 1.3.5.3). Catalysed by menaquinone-dependent protoporphyrinogen oxidase: CLB_1062.
(10) Protoporphyrin <=> Heme. Reaction R00310. No gene is listed for this step.

Pimeloyl-ACP biosynthesis, BioC-BioH pathway, malonyl-ACP => pimeloyl-ACP (module M00572, partly present)
(1) Malonyl-[acyl-carrier protein] <=> Malonyl-[acp] methyl ester. Reaction R09543. No gene is listed for this step.
(2) Malonyl-[acp] methyl ester <=> 3-Ketoglutaryl-[acp] methyl ester. Malonyl-[acp] methyl ester + Malonyl-[acyl-carrier protein] <=> 3-Ketoglutaryl-[acp] methyl ester + CO2 + Acyl-carrier protein (R10115, EC 2.3.1.179). Catalysed by 3-oxoacyl-[acyl-carrier-protein] synthase II: fabF.
(3) 3-Ketoglutaryl-[acp] methyl ester <=> 3-Hydroxyglutaryl-[acp] methyl ester. 3-Ketoglutaryl-[acp] methyl ester + NADPH + H+ <=> 3-Hydroxyglutaryl-[acp] methyl ester + NADP+ (R10116, EC 1.1.1.100). Catalysed by 3-oxoacyl-[acyl-carrier protein] reductase: fabG-1, fabG-2.
(4) 3-Hydroxyglutaryl-[acp] methyl ester <=> Enoylglutaryl-[acp] methyl ester. 3-Hydroxyglutaryl-[acp] methyl ester <=> Enoylglutaryl-[acp] methyl ester + H2O (R10117, EC 4.2.1.59). Catalysed by 3-hydroxyacyl-[acyl-carrier-protein] dehydratase: fabZ.
(5) Enoylglutaryl-[acp] methyl ester <=> Glutaryl-[acp] methyl ester. Reaction R10118. No gene is listed for this step.
(6) Glutaryl-[acp] methyl ester <=> 3-Ketopimeloyl-[acp] methyl ester. Glutaryl-[acp] methyl ester + Malonyl-[acyl-carrier protein] <=> 3-Ketopimeloyl-[acp] methyl ester + CO2 + Acyl-carrier protein (R10119, EC 2.3.1.179). Catalysed by 3-oxoacyl-[acyl-carrier-protein] synthase II: fabF.
(7) 3-Ketopimeloyl-[acp] methyl ester <=> 3-Hydroxypimeloyl-[acp] methyl ester. 3-Ketopimeloyl-[acp] methyl ester + NADPH + H+ <=> 3-Hydroxypimeloyl-[acp] methyl ester + NADP+ (R10120, EC 1.1.1.100). Catalysed by 3-oxoacyl-[acyl-carrier protein] reductase: fabG-1, fabG-2.
(8) 3-Hydroxypimeloyl-[acp] methyl ester <=> Enoylpimeloyl-[acp] methyl ester. 3-Hydroxypimeloyl-[acp] methyl ester <=> Enoylpimeloyl-[acp] methyl ester + H2O (R10121, EC 4.2.1.59). Catalysed by 3-hydroxyacyl-[acyl-carrier-protein] dehydratase: fabZ.
(9) Enoylpimeloyl-[acp] methyl ester <=> Pimeloyl-[acyl-carrier protein] methyl ester. Reaction R10122. No gene is listed for this step.
(10) Pimeloyl-[acyl-carrier protein] methyl ester <=> Pimeloyl-[acyl-carrier protein]. Reaction R09725. No gene is listed for this step.

Reductive acetyl-CoA pathway (Wood-Ljungdahl pathway) (module M00377, partly present)
(1) CO2 <=> CO. CO + H2O + 2 Oxidized ferredoxin <=> CO2 + 2 Reduced ferredoxin + 2 H+ (R07157, EC 1.2.7.4). Catalysed by anaerobic carbon-monoxide dehydrogenase iron sulfur subunit: CLB_1360; anaerobic carbon-monoxide dehydrogenase catalytic subunit: CLB_1359, CLB_2157.
(2) From the substrate of step 1: CO2 <=> Formate. Reaction R00134 or R12754. No gene is listed for this step.
(3) Formate + Tetrahydrofolate <=> 10-Formyltetrahydrofolate. Reaction R00943 (fhs), as in step 4 of module M00140.
(4) 10-Formyltetrahydrofolate <=> 5,10-Methenyltetrahydrofolate. Reaction R01655 (folD, fchA), as in step 3 of module M00140.
(5) 5,10-Methenyltetrahydrofolate <=> 5,10-Methylenetetrahydrofolate. Reaction R01220 (folD), as in step 2 of module M00140.
(6) 5,10-Methylenetetrahydrofolate <=> 5-Methyltetrahydrofolate. 5-Methyltetrahydrofolate + NAD+ <=> 5,10-Methylenetetrahydrofolate + NADH + H+ (R07168, EC 1.5.1.54). Catalysed by methylenetetrahydrofolate reductase (NADH): metF (CLB_1639).
(7) CO + 5-Methyltetrahydrofolate => Tetrahydrofolate + Acetyl-CoA. Reaction R02289 then R08433 or R10243. No gene is listed for this step.

Semi-phosphorylative Entner-Doudoroff pathway, gluconate => glycerate-3P (module M00308, partly present)
(1) D-Gluconic acid <=> 2-Dehydro-3-deoxy-D-gluconate. Reaction R01538. No gene is listed for this step.
(2) 2-Dehydro-3-deoxy-D-gluconate <=> 2-Dehydro-3-deoxy-6-phospho-D-gluconate. ATP + 2-Dehydro-3-deoxy-D-gluconate <=> ADP + 2-Dehydro-3-deoxy-6-phospho-D-gluconate (R01541, EC 2.7.1.45). Catalysed by 2-dehydro-3-deoxygluconokinase: CLB_0337.
(3) 2-Dehydro-3-deoxy-6-phospho-D-gluconate <=> D-Glyceraldehyde 3-phosphate + Pyruvate (R05605, EC 4.1.2.14). Catalysed by 2-dehydro-3-deoxyphosphogluconate aldolase / (4S)-4-hydroxy-2-oxoglutarate aldolase: eda (CLB_0336).
(4) D-Glyceraldehyde 3-phosphate <=> 3-Phospho-D-glyceroyl phosphate. Reaction R01061 (gap-1, gap-2), as in step 6 of module M00001. Alternatively: Reaction R01063 (gap-2), as in step 6 of module M00001.
(5) 3-Phospho-D-glyceroyl phosphate <=> 3-Phospho-D-glycerate. Reaction R01512 (pgk), as in step 7 of module M00001.

Pyrimidine deoxyribonucleotide biosynthesis, UDP => dTTP (module M00938, partly present)
(1) UDP <=> dUDP. dUDP + Thioredoxin disulfide + H2O <=> Thioredoxin + UDP (R02018, EC 1.17.4.1). Catalysed by ribonucleoside-diphosphate reductase alpha chain: nrdA (CLB_2757); ribonucleoside-diphosphate reductase beta chain: nrdB (CLB_2756).
(2) dUDP <=> dUTP. Reaction R02331. No gene is listed for this step.
(3) dUTP <=> dUMP. dUTP + H2O <=> dUMP + Diphosphate (R02100, EC 3.6.1.23). Catalysed by dUTP diphosphatase: dut (CLB_1264).
(4) dUMP <=> dTMP. dUMP + 5,10-Methylenetetrahydrofolate <=> Dihydrofolate + dTMP (R02101, EC 2.1.1.45). Catalysed by thymidylate synthase: thyA (CLB_0810). Alternatively: 5,10-Methylenetetrahydrofolate + dUMP + NADPH + H+ <=> Tetrahydrofolate + dTMP + NADP+ (R06613, EC 2.1.1.148). Catalysed by thymidylate synthase (FAD): thyX (CLB_3559).
(5) dTMP <=> dTDP. ATP + dTMP <=> ADP + dTDP (R02094, EC 2.7.4.9). Catalysed by dTMP kinase: CLB_0090.
(6) dTDP <=> dTTP. Reaction R02093. No gene is listed for this step.

Guanine ribonucleotide biosynthesis, IMP => GDP,GTP (module M00050, partly present)
(1) IMP <=> Xanthosine 5'-phosphate. IMP + NAD+ + H2O <=> Xanthosine 5'-phosphate + NADH + H+ (R01130, EC 1.1.1.205). Catalysed by IMP dehydrogenase: guaB (CLB_3352).
(2) Xanthosine 5'-phosphate <=> GMP. ATP + Xanthosine 5'-phosphate + Ammonia <=> AMP + Diphosphate + GMP (R01230, EC 6.3.5.2). Catalysed by GMP synthase (glutamine-hydrolysing): guaA (CLB_3351). Alternatively: ATP + Xanthosine 5'-phosphate + L-Glutamine + H2O <=> AMP + Diphosphate + GMP + L-Glutamate (R01231, EC 6.3.5.2). Catalysed by GMP synthase (glutamine-hydrolysing): guaA.
(3) GMP <=> GDP. ATP + GMP <=> ADP + GDP (R00332, EC 2.7.4.8). Catalysed by guanylate kinase: gmk (CLB_2387).
(4) GDP <=> GTP. Reaction R00330. No gene is listed for this step.

Deoxyribonucleotide biosynthesis, ADP/GDP/CDP/UDP => dATP/dGTP/dCTP/dUTP (module M00053, partly present)
(1) ADP <=> dADP. dADP + Thioredoxin disulfide + H2O <=> Thioredoxin + ADP (R02017, EC 1.17.4.1). Catalysed by ribonucleoside-diphosphate reductase alpha chain: nrdA; ribonucleoside-diphosphate reductase beta chain: nrdB.
(2) dADP <=> dATP. Reaction R01137. No gene is listed for this step.
(3) New starting compound: GDP <=> dGDP. dGDP + Thioredoxin disulfide + H2O <=> GDP + Thioredoxin (R02019, EC 1.17.4.1). Catalysed by ribonucleoside-diphosphate reductase alpha chain: nrdA; ribonucleoside-diphosphate reductase beta chain: nrdB.
(4) dGDP <=> dGTP. Reaction R01857. No gene is listed for this step.
(5) New starting compound: CDP <=> dCDP. dCDP + Thioredoxin disulfide + H2O <=> Thioredoxin + CDP (R02024, EC 1.17.4.1). Catalysed by ribonucleoside-diphosphate reductase alpha chain: nrdA; ribonucleoside-diphosphate reductase beta chain: nrdB.
(6) dCDP <=> dCTP. Reaction R02326. No gene is listed for this step.
(7) New starting compound: UDP <=> dUDP. Reaction R02018 (nrdA, nrdB), as in step 1 of module M00938.
(8) dUDP <=> dUTP. Reaction R02331. No gene is listed for this step.

Molybdenum cofactor biosynthesis, GTP => molybdenum cofactor (module M00880, partly present)
(1) GTP <=> (8S)-3',8-Cyclo-7,8-dihydroguanosine 5'-triphosphate. GTP + S-Adenosyl-L-methionine + Reduced acceptor <=> (8S)-3',8-Cyclo-7,8-dihydroguanosine 5'-triphosphate + 5'-Deoxyadenosine + L-Methionine + Acceptor (R09394, EC 4.1.99.22). Catalysed by GTP 3',8-cyclase: moaA (CLB_1878).
(2) (8S)-3',8-Cyclo-7,8-dihydroguanosine 5'-triphosphate <=> Precursor Z. (8S)-3',8-Cyclo-7,8-dihydroguanosine 5'-triphosphate + H2O <=> Precursor Z + Diphosphate (R11372, EC 4.6.1.17). Catalysed by cyclic pyranopterin monophosphate synthase: moaC (CLB_1877).
(3) Precursor Z <=> Molybdopterin. Reaction R09395. No gene is listed for this step.
(4) Molybdopterin <=> Adenylated molybdopterin. ATP + Molybdopterin <=> Diphosphate + Adenylated molybdopterin (R09726, EC 2.7.7.75). Catalysed by molybdopterin adenylyltransferase: mog (CLB_1881).
(5) Adenylated molybdopterin <=> Molybdoenzyme molybdenum cofactor. Adenylated molybdopterin + Molybdate <=> Molybdoenzyme molybdenum cofactor + AMP + H2O (R09735, EC 2.10.1.1). Catalysed by molybdopterin molybdotransferase: CLB_1879, moeA (CLB_1880).

Adenine ribonucleotide biosynthesis, IMP => ADP,ATP (module M00049, partly present)
(1) IMP <=> N6-(1,2-Dicarboxyethyl)-AMP. GTP + IMP + L-Aspartate <=> GDP + Orthophosphate + N6-(1,2-Dicarboxyethyl)-AMP (R01135, EC 6.3.4.4). Catalysed by adenylosuccinate synthase: purA (CLB_3709).
(2) N6-(1,2-Dicarboxyethyl)-AMP <=> AMP. N6-(1,2-Dicarboxyethyl)-AMP <=> Fumarate + AMP (R01083, EC 4.3.2.2). Catalysed by adenylosuccinate lyase: purB.
(3) AMP <=> ADP. ATP + AMP <=> 2 ADP (R00127, EC 2.7.4.3). Catalysed by adenylate kinase: adk (CLB_3516).
(4) ADP <=> ATP. Reaction R00331. No gene is listed for this step.

Pyrimidine ribonucleotide biosynthesis, UMP => UDP/UTP,CDP/CTP (module M00052, partly present)
(1) UMP <=> UDP. ATP + UMP <=> ADP + UDP (R00158, EC 2.7.4.22). Catalysed by uridylate kinase: pyrH (CLB_2297).
(2) UDP <=> UTP. Reaction R00156. No gene is listed for this step.
(3) UTP <=> CTP. ATP + UTP + Ammonia <=> ADP + Orthophosphate + CTP (R00571, EC 6.3.4.2). Catalysed by CTP synthase: pyrG (CLB_0168). Alternatively: ATP + UTP + L-Glutamine + H2O <=> ADP + Orthophosphate + CTP + L-Glutamate (R00573, EC 6.3.4.2). Catalysed by CTP synthase: pyrG.
(4) CTP <=> CDP. Reaction R00570. No gene is listed for this step.

Isoleucine biosynthesis, threonine => 2-oxobutanoate => isoleucine (module M00570, partly present)
(1) L-Threonine <=> 2-Oxobutanoate. L-Threonine <=> 2-Oxobutanoate + Ammonia (R00996, EC 4.3.1.19). Catalysed by threonine dehydratase: ilvA (CLB_3562).
(2) 2-Oxobutanoate <=> (S)-2-Aceto-2-hydroxybutanoate. Reaction R08648. No gene is listed for this step.
(3) (S)-2-Aceto-2-hydroxybutanoate => (R)-3-Hydroxy-3-methyl-2-oxopentanoate. Reaction R05069. No gene is listed for this step.
(4) (R)-3-Hydroxy-3-methyl-2-oxopentanoate => (R)-2,3-Dihydroxy-3-methylpentanoate. Reaction R05068. No gene is listed for this step.
(5) (R)-2,3-Dihydroxy-3-methylpentanoate <=> (S)-3-Methyl-2-oxopentanoic acid. (R)-2,3-Dihydroxy-3-methylpentanoate <=> (S)-3-Methyl-2-oxopentanoic acid + H2O (R05070, EC 4.2.1.9). Catalysed by dihydroxy-acid dehydratase: ilvD (CLB_0335).
(6) (S)-3-Methyl-2-oxopentanoic acid <=> L-Isoleucine. L-Isoleucine + 2-Oxoglutarate <=> (S)-3-Methyl-2-oxopentanoic acid + L-Glutamate (R02199, EC 2.6.1.42). Catalysed by branched-chain amino acid aminotransferase: CLB_2697.

Cysteine biosynthesis, methionine => cysteine (module M00609, partly present)
(1) L-Methionine <=> S-Adenosyl-L-methionine. Orthophosphate + Diphosphate + S-Adenosyl-L-methionine <=> ATP + L-Methionine + H2O (R00177, EC 2.5.1.6). Catalysed by S-adenosylmethionine synthetase: metK (CLB_0208).
(2) S-Adenosyl-L-methionine <=> S-Adenosyl-L-homocysteine. Reaction R10404. No gene is listed for this step.
(3) S-Adenosyl-L-homocysteine <=> S-Ribosyl-L-homocysteine. S-Adenosyl-L-homocysteine + H2O <=> S-Ribosyl-L-homocysteine + Adenine (R00194, EC 3.2.2.9). Catalysed by adenosylhomocysteine nucleosidase: mtnN (CLB_1496).
(4) S-Ribosyl-L-homocysteine <=> L-Homocysteine. S-Ribosyl-L-homocysteine <=> (S)-4,5-Dihydroxypentane-2,3-dione + L-Homocysteine (R01291, EC 4.4.1.21). Catalysed by S-ribosylhomocysteine lyase: luxS (CLB_0766).
(5) L-Homocysteine <=> L-Cystathionine. Reaction R10305. No gene is listed for this step.
(6) L-Cystathionine <=> L-Cysteine. Reaction R01001. No gene is listed for this step.

dTDP-L-Rha biosynthesis, Glc-1P => dTDP-L-Rha (module M00793, partly present)
(1) D-Glucose 1-phosphate <=> dTDP-glucose. dTTP + D-Glucose 1-phosphate <=> Diphosphate + dTDP-glucose (R02328, EC 2.7.7.24). Catalysed by glucose-1-phosphate thymidylyltransferase: CLB_1994.
(2) dTDP-glucose <=> dTDP-4-oxo-6-deoxy-D-glucose. dTDP-glucose <=> dTDP-4-oxo-6-deoxy-D-glucose + H2O (R06513, EC 4.2.1.46). Catalysed by dTDP-glucose 4,6-dehydratase: rfbB (CLB_1995).
(3) dTDP-4-oxo-6-deoxy-D-glucose <=> dTDP-4-dehydro-beta-L-rhamnose (R06514, EC 5.1.3.13). Catalysed by dTDP-4-dehydrorhamnose 3,5-epimerase: rfbC (CLB_2656).
(4) dTDP-4-dehydro-beta-L-rhamnose <=> dTDP-L-rhamnose. Reaction R02777. No gene is listed for this step.

Thiamine biosynthesis, archaea, AIR (+ NAD+) => TMP/TPP (module M00896, partly present)
(1) Glycine + NAD+ <=> ADP-5-ethyl-4-methylthiazole-2-carboxylate. Reaction R12026. No gene is listed for this step.
(2) ADP-5-ethyl-4-methylthiazole-2-carboxylate <=> 2-(2-Carboxy-4-methylthiazol-5-yl)ethyl phosphate. Reaction R10711. No gene is listed for this step.
(3) New starting compound: Aminoimidazole ribotide <=> 4-Amino-2-methyl-5-(phosphooxymethyl)pyrimidine. Aminoimidazole ribotide + S-Adenosyl-L-methionine <=> 4-Amino-2-methyl-5-(phosphooxymethyl)pyrimidine + 5'-Deoxyadenosine + L-Methionine + Formate + CO (R03472, EC 4.1.99.17). Catalysed by phosphomethylpyrimidine synthase: thiC (CLB_2874).
(4) 4-Amino-2-methyl-5-(phosphooxymethyl)pyrimidine <=> 4-Amino-5-hydroxymethyl-2-methylpyrimidine diphosphate. Reaction R04509 (thiD-1, thiD-2), as in step 3 of module M00899.
(5) 4-Amino-5-hydroxymethyl-2-methylpyrimidine diphosphate + 2-(2-Carboxy-4-methylthiazol-5-yl)ethyl phosphate <=> Thiamin monophosphate. 4-Amino-5-hydroxymethyl-2-methylpyrimidine diphosphate + 2-(2-Carboxy-4-methylthiazol-5-yl)ethyl phosphate <=> Thiamin monophosphate + Diphosphate + CO2 (R10712, EC 2.5.1.3). Catalysed by thiamine-phosphate pyrophosphorylase: thiE.
(6) Thiamin monophosphate <=> Thiamin diphosphate. Reaction R00617. No gene is listed for this step.

UDP-ManNAc3NAcA biosynthesis, UDP-GlcNAc => UDP-ManNAc3NAcA (module M01035, partly present)
(1) UDP-N-acetyl-alpha-D-glucosamine <=> UDP-N-acetyl-2-amino-2-deoxy-D-glucuronate. UDP-N-acetyl-alpha-D-glucosamine + 2 NAD+ + H2O <=> UDP-N-acetyl-2-amino-2-deoxy-D-glucuronate + 2 NADH + 2 H+ (R00421, EC 1.1.1.136). Catalysed by UDP-N-acetyl-D-glucosamine dehydrogenase: CLB_3137.
(2) UDP-N-acetyl-2-amino-2-deoxy-D-glucuronate <=> UDP-2-acetamido-2-deoxy-alpha-D-ribo-hex-3-uluronate. UDP-N-acetyl-2-amino-2-deoxy-D-glucuronate + NAD+ <=> UDP-2-acetamido-2-deoxy-alpha-D-ribo-hex-3-uluronate + NADH + H+ (R10140, EC 1.1.1.335). Catalysed by UDP-N-acetyl-2-amino-2-deoxyglucuronate dehydrogenase: CLB_3136.
(3) UDP-2-acetamido-2-deoxy-alpha-D-ribo-hex-3-uluronate <=> UDP-2-acetamido-3-amino-2,3-dideoxy-alpha-D-glucuronate. Reaction R10141. No gene is listed for this step.
(4) UDP-2-acetamido-3-amino-2,3-dideoxy-alpha-D-glucuronate <=> UDP-2,3-diacetamido-2,3-dideoxy-alpha-D-glucuronate. Reaction R10100. No gene is listed for this step.
(5) UDP-2,3-diacetamido-2,3-dideoxy-alpha-D-glucuronate <=> UDP-2,3-diacetamido-2,3-dideoxy-alpha-D-mannuronate (R09600, EC 5.1.3.23). Catalysed by UDP-GlcNAc3NAcA epimerase: CLB_3129.

Polyamine biosynthesis, arginine => agmatine => putrescine => spermidine (module M00133, partly present)
(1) L-Arginine <=> Agmatine. L-Arginine <=> Agmatine + CO2 (R00566, EC 4.1.1.19). Catalysed by arginine decarboxylase: CLB_3147.
(2) Agmatine <=> Putrescine. Reaction R01157. No gene is listed for this step.
(3) New starting compound: S-Adenosyl-L-methionine <=> S-Adenosylmethioninamine. S-Adenosyl-L-methionine + H+ <=> S-Adenosylmethioninamine + CO2 (R00178, EC 4.1.1.50). Catalysed by S-adenosylmethionine decarboxylase: speD (CLB_3421).
(4) S-Adenosylmethioninamine + Putrescine <=> Spermidine. Reaction R01920. No gene is listed for this step.

Acylglycerol degradation (module M00098, partly present)
(1) Triacylglycerol <=> 1,2-Diacyl-sn-glycerol. Triacylglycerol + H2O <=> 1,2-Diacyl-sn-glycerol + Fatty acid (R02250, EC 3.1.1.3). Catalysed by triacylglycerol lipase: lipA (CLB_0902), CLB_2000.
(2) 1,2-Diacyl-sn-glycerol <=> 1-Acylglycerol. 1,2-Diacyl-sn-glycerol + H2O <=> 1-Acylglycerol + Fatty acid (R02687, EC 3.1.1.3). Catalysed by triacylglycerol lipase: lipA, CLB_2000.
(3) 1-Acylglycerol <=> Glycerol. Reaction R01351. No gene is listed for this step.

GDP-Man biosynthesis, Fru-6P => GDP-Man (module M01000, partly present)
(1) D-Fructose 6-phosphate <=> D-Mannose 6-phosphate. D-Mannose 6-phosphate <=> D-Fructose 6-phosphate (R00772, EC 5.3.1.8). Catalysed by mannose-6-phosphate isomerase: manA (CLB_0437).
(2) D-Mannose 6-phosphate <=> D-Mannose 1-phosphate. Reaction R01818. No gene is listed for this step.
(3) D-Mannose 1-phosphate <=> GDP-mannose. GTP + D-Mannose 1-phosphate <=> Diphosphate + GDP-mannose (R00885, EC 2.7.7.13). Catalysed by mannose-1-phosphate guanylyltransferase: CLB_0138.

Further reactions
Hexanoyl-CoA <=> trans-Hex-2-enoyl-CoA. Hexanoyl-CoA + FAD <=> trans-Hex-2-enoyl-CoA + FADH2 (R04751, EC 1.3.8.1). Catalysed by butyryl-CoA dehydrogenase: bcd (CLB_3235).
3-Oxohexanoyl-CoA <=> Butanoyl-CoA + Acetyl-CoA. Acetyl-CoA + Butanoyl-CoA <=> CoA + 3-Oxohexanoyl-CoA (R01177, EC 2.3.1.9). Catalysed by acetyl-CoA C-acetyltransferase: CLB_3236.
Butanoyl-CoA <=> Crotonoyl-CoA. Butanoyl-CoA + FAD <=> FADH2 + Crotonoyl-CoA (R01175, EC 1.3.8.1). Catalysed by butyryl-CoA dehydrogenase: bcd.
Crotonoyl-CoA <=> (S)-3-Hydroxybutanoyl-CoA. (S)-3-Hydroxybutanoyl-CoA <=> Crotonoyl-CoA + H2O (R03026, EC 4.2.1.150). Catalysed by short-chain-enoyl-CoA hydratase: crt (CLB_3238).
Acetoacetyl-CoA <=> Acetyl-CoA. 2 Acetyl-CoA <=> CoA + Acetoacetyl-CoA (R00238, EC 2.3.1.9). Catalysed by acetyl-CoA C-acetyltransferase: CLB_3236.
Acetaldehyde <=> Acetyl-CoA. Acetaldehyde + CoA + NAD+ <=> Acetyl-CoA + NADH + H+ (R00228, EC 1.2.1.10). Catalysed by acetaldehyde dehydrogenase (acetylating): eutE (CLB_2045); acetaldehyde dehydrogenase / alcohol dehydrogenase: adhE (CLB_0388).
Pyruvate <=> Phosphoenolpyruvate. ATP + Pyruvate + Orthophosphate <=> AMP + Phosphoenolpyruvate + Diphosphate (R00206, EC 2.7.9.1). Catalysed by pyruvate, orthophosphate dikinase: ppdK (CLB_2905).
Pyruvate <=> Oxaloacetate. ATP + Pyruvate + HCO3- <=> ADP + Orthophosphate + Oxaloacetate (R00344, EC 6.4.1.1). Catalysed by pyruvate carboxylase: pyc (CLB_3368).
2-Oxoglutarate <=> L-Glutamate. L-Glutamate + NADP+ + H2O <=> 2-Oxoglutarate + Ammonia + NADPH + H+ (R00248, EC 1.4.1.13). Catalysed by glutamate synthase (NADPH) small chain: gltA-1 (CLB_1662), gltA-2 (CLB_3360).
5'-Methylthioadenosine <=> 5-Methylthio-D-ribose. 5'-Methylthioadenosine + H2O <=> Adenine + 5-Methylthio-D-ribose (R01401, EC 3.2.2.9). Catalysed by adenosylhomocysteine nucleosidase: mtnN.
5-Methylthio-D-ribose <=> S-Methyl-5-thio-D-ribose 1-phosphate. ATP + 5-Methylthio-D-ribose <=> ADP + S-Methyl-5-thio-D-ribose 1-phosphate (R04143, EC 2.7.1.100). Catalysed by 5-methylthioribose kinase: mtnK (CLB_1295).
5'-Methylthioadenosine <=> S-Methyl-5-thio-D-ribose 1-phosphate. 5'-Methylthioadenosine + Orthophosphate <=> Adenine + S-Methyl-5-thio-D-ribose 1-phosphate (R01402, EC 2.4.2.28). Catalysed by purine-nucleoside/S-methyl-5'-thioadenosine phosphorylase / adenosine deaminase: CLB_2405.
S-Methyl-5-thio-D-ribose 1-phosphate <=> S-Methyl-5-thio-D-ribulose 1-phosphate (R04420, EC 5.3.1.23). Catalysed by methylthioribose-1-phosphate isomerase: mtnA (CLB_1296).
(R)-2,3-Dihydroxy-3-methylbutanoate <=> 3-Methyl-2-oxobutanoic acid. (R)-2,3-Dihydroxy-3-methylbutanoate <=> 3-Methyl-2-oxobutanoic acid + H2O (R04441, EC 4.2.1.9). Catalysed by dihydroxy-acid dehydratase: ilvD.
(5S,6S)-6-Amino-5-hydroxycyclohexa-1,3-diene-1-carboxylate <=> (1R,6S)-6-Amino-5-oxocyclohex-2-ene-1-carboxylate (R09707, EC 5.3.3.17). Catalysed by trans-2,3-dihydro-3-hydroxyanthranilate isomerase: CLB_2121.
L-2-Aminoadipate <=> 2-Oxoadipate. L-2-Aminoadipate + 2-Oxoglutarate <=> 2-Oxoadipate + L-Glutamate (R01939, EC 2.6.1.39). Catalysed by 2-aminoadipate transaminase: CLB_1737.
D-Glycerate <=> 2-Phospho-D-glycerate. D-Glycerate + ATP <=> 2-Phospho-D-glycerate + ADP (R08572, EC 2.7.1.165). Catalysed by glycerate 2-kinase: glxK (CLB_2174).
alpha-D-Glucose 6-phosphate <=> beta-D-Glucose 6-phosphate (R02739, EC 5.3.1.9). Catalysed by glucose-6-phosphate isomerase: pgi.
Glyoxylate + L-Glutamate <=> 2-Oxoglutarate + Glycine. Glycine + 2-Oxoglutarate <=> Glyoxylate + L-Glutamate (R00372, EC 2.6.1.-). Catalysed by 2-aminoadipate transaminase: CLB_1737.
Glyoxylate <=> Glycine. L-Alanine + Glyoxylate <=> Pyruvate + Glycine (R00369, EC 2.6.1.-). Catalysed by 2-aminoadipate transaminase: CLB_1737.
Uridine <=> alpha-D-Ribose 1-phosphate. Uridine + Orthophosphate <=> Uracil + alpha-D-Ribose 1-phosphate (R01876, EC 2.4.2.2). Catalysed by pyrimidine-nucleoside phosphorylase: pdp (CLB_1799); purine/pyrimidine-nucleoside phosphorylase: CLB_3217.
D-Ribulose 1-phosphate <=> Glycerone phosphate. D-Ribulose 1-phosphate <=> Glycerone phosphate + Glycolaldehyde (R12696, EC 4.1.2.17). Catalysed by L-fuculose-phosphate aldolase: araD (CLB_1298).
L-Tyrosine <=> Iminoglycine. L-Tyrosine + S-Adenosyl-L-methionine + Reduced acceptor <=> Iminoglycine + 4-Cresol + 5'-Deoxyadenosine + L-Methionine + Acceptor (R10246, EC 4.1.99.19). Catalysed by 2-iminoacetate synthase: CLB_3663.
Xylitol <=> D-Xylulose. Xylitol + NAD+ <=> D-Xylulose + NADH + H+ (R01896, EC 1.1.1.14). Catalysed by L-iditol 2-dehydrogenase: CLB_3475.
(3S)-3-Hydroxyadipyl-CoA <=> 3-Oxoadipyl-CoA. (3S)-3-Hydroxyadipyl-CoA + NAD+ <=> 3-Oxoadipyl-CoA + NADH + H+ (R06941, EC 1.1.1.157). Catalysed by 3-hydroxybutyryl-CoA dehydrogenase: hbd (CLB_3237).
(Z)-But-2-ene-1,2,3-tricarboxylate <=> (2S,3R)-3-Hydroxybutane-1,2,3-tricarboxylate. (2S,3R)-3-Hydroxybutane-1,2,3-tricarboxylate <=> (Z)-But-2-ene-1,2,3-tricarboxylate + H2O (R04425, EC 4.2.1.99). Catalysed by aconitate hydratase A / 2-methylisocitrate dehydratase: CLB_0451.
L-Leucine <=> 4-Methyl-2-oxopentanoate. L-Leucine + 2-Oxoglutarate <=> 4-Methyl-2-oxopentanoate + L-Glutamate (R01090, EC 2.6.1.42). Catalysed by branched-chain amino acid aminotransferase: CLB_2697.
Oxaloacetate <=> L-Aspartate. L-Aspartate + 2-Oxoglutarate <=> Oxaloacetate + L-Glutamate (R00355, EC 2.6.1.1). Catalysed by aspartate aminotransferase: aspB_1 (CLB_1739), aspB (CLB_2262); aspartate aminotransferase: CLB_1054.
CO2 <=> Formylmethanofuran. Formylmethanofuran + 2 Oxidized ferredoxin + H2O <=> Methanofuran + 2 Reduced ferredoxin + CO2 + 2 H+ (R03015, EC 1.2.7.12). Catalysed by formylmethanofuran dehydrogenase subunit E: CLB_1687.
Anthraniloyl-CoA <=> 2-Methylquinolin-4-ol. Anthraniloyl-CoA + 2 Malonyl-CoA <=> 2-Methylquinolin-4-ol + 3 CO2 + 3 CoA (R12049, EC 2.3.1.-). Catalysed by acyl carrier protein: acpP-1 (CLB_2320), acpP-2 (CLB_3683).
Nitrogen <=> Ammonia. 16 ATP + Nitrogen + 8 Reduced ferredoxin + 8 H+ + 16 H2O <=> 16 Orthophosphate + 16 ADP + 8 Oxidized ferredoxin + 2 Ammonia + Hydrogen (R05185, EC 1.18.6.1). Catalysed by nitrogenase iron protein NifH: nifH (CLB_0729).
D-Glyceraldehyde 3-phosphate <=> 3-Phospho-D-glycerate. D-Glyceraldehyde 3-phosphate + NADP+ + H2O <=> 3-Phospho-D-glycerate + NADPH + H+ (R01058, EC 1.2.1.9). Catalysed by glyceraldehyde-3-phosphate dehydrogenase (NADP+): gapN (CLB_1281).
Thiamin monophosphate <=> Thiamine. Thiamin monophosphate + H2O <=> Thiamine + Orthophosphate (R02135, EC 3.1.3.100). Catalysed by ribosome biogenesis GTPase / thiamine phosphate phosphatase: rsgA (CLB_2376).
Thiamine <=> Thiamin diphosphate. ATP + Thiamine <=> AMP + Thiamin diphosphate (R00619, EC 2.7.6.2). Catalysed by thiamine pyrophosphokinase: CLB_2374.
2-trans,6-trans-Farnesal <=> Farnesoic acid. 2-trans,6-trans-Farnesal + NAD+ + H2O <=> Farnesoic acid + NADH + H+ (R08146, EC 1.2.1.3). Catalysed by aldehyde dehydrogenase (NAD+): CLB_1139.
7,8-Diaminononanoate <=> Dethiobiotin. ATP + 7,8-Diaminononanoate + CO2 <=> ADP + Orthophosphate + Dethiobiotin (R03182, EC 6.3.3.3). Catalysed by dethiobiotin synthetase: bioD (CLB_2199).
Dethiobiotin <=> Biotin. Dethiobiotin + Sulfur donor + 2 S-Adenosyl-L-methionine + 2 e- + 2 H+ <=> Biotin + 2 L-Methionine + 2 5'-Deoxyadenosine (R01078, EC 2.8.1.6). Catalysed by biotin synthase: bioB (CLB_2200), CLB_3662.
7,8-Dihydroneopterin 3'-triphosphate <=> 6-Pyruvoyltetrahydropterin. 7,8-Dihydroneopterin 3'-triphosphate <=> 6-Pyruvoyltetrahydropterin + Triphosphate (R04286, EC 4.2.3.12). Catalysed by 6-pyruvoyltetrahydropterin/6-carboxytetrahydropterin synthase: queD.
Ammonia <=> L-Glutamine. ATP + L-Glutamate + Ammonia <=> ADP + Orthophosphate + L-Glutamine (R00253, EC 6.3.1.2). Catalysed by glutamine synthetase: CLB_3645.
2,4-Bis(acetamido)-2,4,6-trideoxy-beta-L-altropyranose <=> Pseudaminic acid. 2,4-Bis(acetamido)-2,4,6-trideoxy-beta-L-altropyranose + Phosphoenolpyruvate + H2O <=> Pseudaminic acid + Orthophosphate (R09841, EC 2.5.1.97). Catalysed by pseudaminic acid synthase: CLB_2661.
(2R)-O-Phospho-3-sulfolactate <=> (2R)-3-Sulfolactate. (2R)-O-Phospho-3-sulfolactate + H2O <=> (2R)-3-Sulfolactate + Orthophosphate (R05789, EC 3.1.3.71). Catalysed by 2-phosphosulfolactate phosphatase: CLB_3635.
D-Glyceraldehyde <=> D-Glycerate. D-Glyceraldehyde + H2O + Oxidized ferredoxin <=> D-Glycerate + H+ + Reduced ferredoxin (R08571, EC 1.2.7.5). Catalysed by aldehyde:ferredoxin oxidoreductase: aor (CLB_1874).
L-Tyrosine <=> 3-(4-Hydroxyphenyl)pyruvate. L-Tyrosine + 2-Oxoglutarate <=> 3-(4-Hydroxyphenyl)pyruvate + L-Glutamate (R00734, EC 2.6.1.1, 2.6.1.9). Catalysed by aspartate aminotransferase: aspB_1, aspB; histidinol-phosphate aminotransferase: hisC; aspartate aminotransferase: CLB_1054.
Propanoyl-CoA <=> Propenoyl-CoA. Electron-transferring flavoprotein + Propanoyl-CoA <=> Reduced electron-transferring flavoprotein + Propenoyl-CoA (R04432, EC 1.3.8.1). Catalysed by butyryl-CoA dehydrogenase: bcd.
Ascorbate <=> L-Ascorbate 6-phosphate. Protein N(pi)-phospho-L-histidine + Ascorbate <=> Protein histidine + L-Ascorbate 6-phosphate (R07671, EC 2.7.1.194). Catalysed by ascorbate PTS system EIIA or EIIAB component: CLB_2091; ascorbate PTS system EIIB component: CLB_2090; ascorbate PTS system EIIC component: CLB_2089.
Dimethylamine <=> 2-(Methylthio)ethanesulfonate. Dimethylamine + Coenzyme M <=> 2-(Methylthio)ethanesulfonate + Methylamine (R09999, EC 2.1.1.247, 2.1.1.249). Catalysed by dimethylamine corrinoid protein: mtbC (CLB_1518).
L-Serine <=> Pyruvate. L-Serine <=> Pyruvate + Ammonia (R00220, EC 4.3.1.17, 4.3.1.19). Catalysed by L-serine dehydratase: sdhB (CLB_1243), sdhA (CLB_1244); threonine dehydratase: ilvA.
3-Aminopropanal <=> beta-Alanine. 3-Aminopropanal + NAD+ + H2O <=> beta-Alanine + NADH + H+ (R00904, EC 1.2.1.3). Catalysed by aldehyde dehydrogenase (NAD+): CLB_1139.
8-Amino-7-(carboxyamino)nonanoate <=> Dethiobiotin. 8-Amino-7-(carboxyamino)nonanoate + ATP <=> Dethiobiotin + ADP + Orthophosphate (R12934, EC 6.3.3.3). Catalysed by dethiobiotin synthetase: bioD.
D-Glucose 1-phosphate <=> CDP-glucose. CTP + D-Glucose 1-phosphate <=> Diphosphate + CDP-glucose (R00956, EC 2.7.7.33). Catalysed by glucose-1-phosphate cytidylyltransferase: rfbF (CLB_2659).
Decaprenol phosphate + UDP-N-acetyl-D-glucosamine <=> GlcNAc-pyrophosphoryldecaprenol. UDP-N-acetyl-D-glucosamine + Decaprenol phosphate <=> UMP + GlcNAc-pyrophosphoryldecaprenol (R12075, EC 2.7.8.35). Catalysed by UDP-GlcNAc:undecaprenyl-phosphate/decaprenyl-phosphate GlcNAc-1-phosphate transferase: tagO (CLB_0183).
S-Adenosyl-L-methionine <=> S-Adenosyl-L-homocysteine. S-Adenosyl-L-methionine + DNA cytosine <=> S-Adenosyl-L-homocysteine + 5-Methylcytosine in DNA (R04858, EC 2.1.1.37). Catalysed by DNA (cytosine-5)-methyltransferase 1: CLB_2465, CLB_2811, CLB_2985.
(S)-1-Pyrroline-5-carboxylate <=> L-Proline. L-Proline + NADP+ <=> (S)-1-Pyrroline-5-carboxylate + NADPH + H+ (R01251, EC 1.5.1.2). Catalysed by pyrroline-5-carboxylate reductase: proC (CLB_3218).
Sulfite <=> Hydrogen sulfide. Hydrogen sulfide + 3 NADP+ + 3 H2O <=> Sulfite + 3 NADPH + 3 H+ (R00858, EC 1.8.1.2). Catalysed by anaerobic sulfite reductase subunit C: arsC (CLB_1001); anaerobic sulfite reductase subunit A: asrA (CLB_0999); anaerobic sulfite reductase subunit B: asrB (CLB_1000).
1-Acyl-sn-glycerol 3-phosphate <=> Phosphatidate. Phosphatidate + CoA <=> 1-Acyl-sn-glycerol 3-phosphate + Acyl-CoA (R02241, EC 2.3.1.51). Catalysed by 1-acyl-sn-glycerol-3-phosphate acyltransferase: plsD (CLB_0249), CLB_0449.
2,5-Dioxopentanoate <=> 2-Oxoglutarate. 2,5-Dioxopentanoate + NADP+ + H2O <=> 2-Oxoglutarate + NADPH + H+ (R00264, EC 1.2.1.3). Catalysed by aldehyde dehydrogenase (NAD+): CLB_1139.
(S)-1-Pyrroline-5-carboxylate <=> L-Proline. L-Proline + NAD+ <=> (S)-1-Pyrroline-5-carboxylate + NADH + H+ (R01248, EC 1.5.1.2). Catalysed by pyrroline-5-carboxylate reductase: proC.
3-Phospho-D-glycerate <=> 3-Phosphonooxypyruvate. 3-Phospho-D-glycerate + NAD+ <=> 3-Phosphonooxypyruvate + NADH + H+ (R01513, EC 1.1.1.95). Catalysed by D-3-phosphoglycerate dehydrogenase / 2-oxoglutarate reductase: serA (CLB_1164).
Chorismate <=> Prephenate (R01715, EC 5.4.99.5). Catalysed by chorismate mutase: aroH (CLB_1744); chorismate mutase: pheB (CLB_3034).
Phenylpyruvate <=> L-Phenylalanine. L-Phenylalanine + 2-Oxoglutarate <=> Phenylpyruvate + L-Glutamate (R00694, EC 2.6.1.1, 2.6.1.9). Catalysed by aspartate aminotransferase: aspB_1, aspB; histidinol-phosphate aminotransferase: hisC; aspartate aminotransferase: CLB_1054.
L-Glutamate <=> 4-Aminobutanoate. L-Glutamate <=> 4-Aminobutanoate + CO2 (R00261, EC 4.1.1.15). Catalysed by glutamate decarboxylase: CLB_1854.
L-Ornithine <=> D-Ornithine (R00672, EC 5.1.1.12). Catalysed by ornithine racemase: CLB_1914, CLB_1943.
D-Glucose 1-phosphate <=> D-Glucose 6-phosphate (R08639, EC 5.4.2.2). Catalysed by phosphoglucomutase: CLB_3145, CLB_3712.
UDP-N-acetyl-alpha-D-glucosamine <=> UDP-N-acetyl-D-mannosamine (R00420, EC 5.1.3.14). Catalysed by UDP-N-acetylglucosamine 2-epimerase (non-hydrolysing): mnaA (CLB_0184).
Ubiquinone + NADH + H+ => Ubiquinol + NAD+. Ubiquinone + NADH + H+ + 4 H+ <=> Ubiquinol + NAD+ + 4 H+ (R11945, EC 7.1.1.2). Catalysed by NADH-quinone oxidoreductase subunit E: CLB_1785; NADH-quinone oxidoreductase subunit F: CLB_1784; NADH-quinone oxidoreductase subunit G: CLB_1783.
D-Ribose 5-phosphate <=> 5-Phospho-alpha-D-ribose 1-diphosphate. ATP + D-Ribose 5-phosphate <=> AMP + 5-Phospho-alpha-D-ribose 1-diphosphate (R01049, EC 2.7.6.1). Catalysed by ribose-phosphate pyrophosphokinase: prs (CLB_3625).
ADP + Orthophosphate <=> ATP + H2O. ATP + H2O <=> ADP + Orthophosphate (R00086, EC 3.6.1.15). Catalysed by nucleoside-triphosphatase: CLB_2858.
D-Ribose 5-phosphate + D-Glyceraldehyde 3-phosphate + L-Glutamine <=> Pyridoxal phosphate. D-Ribose 5-phosphate + D-Glyceraldehyde 3-phosphate + L-Glutamine <=> Pyridoxal phosphate + L-Glutamate + 3 H2O + Orthophosphate (R10089, EC 4.3.3.6). Catalysed by pyridoxal 5'-phosphate synthase pdxS subunit: CLB_2743.
2-Oxoadipate <=> Glutaryl-CoA. 2-Oxoadipate + CoA + NAD+ <=> Glutaryl-CoA + CO2 + NADH + H+ (R01933, EC 1.2.1.-). Catalysed by dihydrolipoyl dehydrogenase: CLB_0739, acoL.
Malonyl-[acyl-carrier protein] + Hexadecanoyl-[acp] <=> 3-Oxostearoyl-[acp]. Hexadecanoyl-[acp] + Malonyl-[acyl-carrier protein] <=> 3-Oxostearoyl-[acp] + Acyl-carrier protein + CO2 (R07762, EC 2.3.1.179). Catalysed by 3-oxoacyl-[acyl-carrier-protein] synthase II: fabF.
3-Oxostearoyl-[acp] <=> (3R)-3-Hydroxyoctadecanoyl-[acyl-carrier protein]. 3-Oxostearoyl-[acp] + NADPH + H+ <=> (3R)-3-Hydroxyoctadecanoyl-[acyl-carrier protein] + NADP+ (R07763, EC 1.1.1.100). Catalysed by 3-oxoacyl-[acyl-carrier protein] reductase: fabG-1, fabG-2.
